ModelinRefCondition_25dhpp (SystemsBioinformatics/cbmpy): Cell Envelope Biosynthesis
Organism: an organism or community that the file does not name
70 reactions.
The model file names no subsystems; reactions are grouped by the subsystem or pathway that their identifiers have in BiGG, VMH, KEGG or MetaCyc, so a group may be only a fragment of its pathway.

reaction | equation | compartment | EC | gene rule | PMID
GF6PTA: glutamine-fructose-6-phosphate transaminase | L-Glutamine + D-Fructose 6-phosphate -> L-Glutamate + D-Glucosamine 6-phosphate | cytosol | 2.6.1.16 | - | -
PGAMT: phosphoglucosamine mutase | D-Glucosamine 1-phosphate <-> D-Glucosamine 6-phosphate | cytosol | 5.4.2.10 | - | -
GLUR: glutamate racemase | D-Glutamate <-> L-Glutamate | cytosol | 5.1.1.3 | - | -
3OAR40: 3-oxoacyl-[acyl-carrier-protein] reductase (n-C4_0) | H+ + Nicotinamide adenine dinucleotide phosphate - reduced + Acetoacetyl-ACP <-> (3R)-3-Hydroxyacyl-[acyl-carrier protein] + Nicotinamide adenine dinucleotide phosphate | cytosol | 1.1.1.100 | - | -
3HAD40: 3-hydroxyacyl-[acyl-carrier-protein] dehydratase (n-C4_0) | (3R)-3-Hydroxyacyl-[acyl-carrier protein] -> H2O + But-2-enoyl-[acyl-carrier protein] | cytosol | 4.2.1.58 | - | -
EAR40y: enoyl-[acyl-carrier-protein] reductase (NADPH) (n-C4_0) | H+ + But-2-enoyl-[acyl-carrier protein] + Nicotinamide adenine dinucleotide phosphate - reduced -> Nicotinamide adenine dinucleotide phosphate + Butyryl-ACP (n-C4_0ACP) | cytosol | 2.3.1.86 | - | -
3OAS60: 3-oxoacyl-[acyl-carrier-protein] synthase (n-C6_0) | H+ + Malonyl-[acyl-carrier protein] + Butyryl-ACP (n-C4_0ACP) -> CO2 + 3-Oxohexanoyl-[acyl-carrier protein] + acyl carrier protein | cytosol | 2.3.1.86 | - | -
3OAR60: 3-oxoacyl-[acyl-carrier-protein] reductase (n-C6_0) | H+ + Nicotinamide adenine dinucleotide phosphate - reduced + 3-Oxohexanoyl-[acyl-carrier protein] <-> (R)-3-Hydroxyhexanoyl-[acyl-carrier protein] + Nicotinamide adenine dinucleotide phosphate | cytosol | 1.1.1.100, 2.3.1.-, 2.3.1.85 | - | -
3HAD60: 3-hydroxyacyl-[acyl-carrier-protein] dehydratase (n-C6_0) | (R)-3-Hydroxyhexanoyl-[acyl-carrier protein] -> H2O + trans-Hex-2-enoyl-[acyl-carrier protein] | cytosol | 2.3.1.-, 2.3.1.85, 2.3.1.86 | - | -
EAR60y: enoyl-[acyl-carrier-protein] reductase (NADPH) (n-C6_0) | H+ + trans-Hex-2-enoyl-[acyl-carrier protein] + Nicotinamide adenine dinucleotide phosphate - reduced -> Nicotinamide adenine dinucleotide phosphate + Hexanoyl-ACP (n-C6_0ACP) | cytosol | 2.3.1.86 | - | -
3OAS80: 3-oxoacyl-[acyl-carrier-protein] synthase (n-C8_0) | H+ + Malonyl-[acyl-carrier protein] + Hexanoyl-ACP (n-C6_0ACP) -> CO2 + 3-Oxooctanoyl-[acyl-carrier protein] + acyl carrier protein | cytosol | 2.3.1.86 | - | -
3OAR80: 3-oxoacyl-[acyl-carrier-protein] reductase (n-C8_0) | H+ + Nicotinamide adenine dinucleotide phosphate - reduced + 3-Oxooctanoyl-[acyl-carrier protein] <-> (R)-3-Hydroxyoctanoyl-[acyl-carrier protein] + Nicotinamide adenine dinucleotide phosphate | cytosol | 1.1.1.100, 2.3.1.-, 2.3.1.85 | - | -
3HAD80: 3-hydroxyacyl-[acyl-carrier-protein] dehydratase (n-C8_0) | (R)-3-Hydroxyoctanoyl-[acyl-carrier protein] -> H2O + trans-Oct-2-enoyl-[acyl-carrier protein] | cytosol | 2.3.1.-, 2.3.1.85, 2.3.1.86 | - | -
EAR80y: enoyl-[acyl-carrier-protein] reductase (NADPH) (n-C8_0) | H+ + trans-Oct-2-enoyl-[acyl-carrier protein] + Nicotinamide adenine dinucleotide phosphate - reduced -> Nicotinamide adenine dinucleotide phosphate + Octanoyl-ACP (n-C8_0ACP) | cytosol | 2.3.1.86 | - | -
3OAS100: 3-oxoacyl-[acyl-carrier-protein] synthase (n-C10_0) | H+ + Malonyl-[acyl-carrier protein] + Octanoyl-ACP (n-C8_0ACP) -> CO2 + 3-Oxodecanoyl-[acyl-carrier protein] + acyl carrier protein | cytosol | 2.3.1.86 | - | -
3OAR100: 3-oxoacyl-[acyl-carrier-protein] reductase (n-C10_0) | H+ + 3-Oxodecanoyl-[acyl-carrier protein] + Nicotinamide adenine dinucleotide phosphate - reduced <-> (R)-3-Hydroxydecanoyl-[acyl-carrier protein] + Nicotinamide adenine dinucleotide phosphate | cytosol | 1.1.1.100, 2.3.1.-, 2.3.1.85 | - | -
3HAD100: 3-hydroxyacyl-[acyl-carrier-protein] dehydratase (n-C10_0) | (R)-3-Hydroxydecanoyl-[acyl-carrier protein] -> H2O + trans-Dec-2-enoyl-[acyl-carrier protein] | cytosol | 2.3.1.-, 2.3.1.85, 2.3.1.86 | - | -
EAR100y: enoyl-[acyl-carrier-protein] reductase (NADPH) (n-C10_0) | H+ + trans-Dec-2-enoyl-[acyl-carrier protein] + Nicotinamide adenine dinucleotide phosphate - reduced -> Nicotinamide adenine dinucleotide phosphate + Decanoyl-ACP (n-C10_0ACP) | cytosol | 2.3.1.86 | - | -
3OAS120: 3-oxoacyl-[acyl-carrier-protein] synthase (n-C12_0) | H+ + Malonyl-[acyl-carrier protein] + Decanoyl-ACP (n-C10_0ACP) -> CO2 + 3-Oxododecanoyl-[acyl-carrier protein] + acyl carrier protein | cytosol | 2.3.1.86 | - | -
3OAR120: 3-oxoacyl-[acyl-carrier-protein] reductase (n-C12_0) | H+ + Nicotinamide adenine dinucleotide phosphate - reduced + 3-Oxododecanoyl-[acyl-carrier protein] <-> (R)-3-Hydroxydodecanoyl-[acyl-carrier protein] + Nicotinamide adenine dinucleotide phosphate | cytosol | 1.1.1.100, 2.3.1.-, 2.3.1.85 | - | -
3HAD120: 3-hydroxyacyl-[acyl-carrier-protein] dehydratase (n-C12_0) | (R)-3-Hydroxydodecanoyl-[acyl-carrier protein] -> H2O + trans-Dodec-2-enoyl-[acyl-carrier protein] | cytosol | 2.3.1.-, 2.3.1.85, 2.3.1.86 | - | -
EAR120y: enoyl-[acyl-carrier-protein] reductase (NADPH) (n-C12_0) | H+ + trans-Dodec-2-enoyl-[acyl-carrier protein] + Nicotinamide adenine dinucleotide phosphate - reduced -> Nicotinamide adenine dinucleotide phosphate + Dodecanoyl-ACP (n-C12_0ACP) | cytosol | 2.3.1.86 | - | -
3OAS140: 3-oxoacyl-[acyl-carrier-protein] synthase (n-C14_0) | H+ + Malonyl-[acyl-carrier protein] + Dodecanoyl-ACP (n-C12_0ACP) -> CO2 + 3-Oxotetradecanoyl-[acyl-carrier protein] + acyl carrier protein | cytosol | 2.3.1.86 | - | -
3OAR140: 3-oxoacyl-[acyl-carrier-protein] reductase (n-C14_0) | H+ + Nicotinamide adenine dinucleotide phosphate - reduced + 3-Oxotetradecanoyl-[acyl-carrier protein] -> (R)-3-Hydroxytetradecanoyl-[acyl-carrier protein] + Nicotinamide adenine dinucleotide phosphate | cytosol | 1.1.1.100, 2.3.1.-, 2.3.1.85 | - | -
3HAD140: 3-hydroxyacyl-[acyl-carrier-protein] dehydratase (n-C14_0) | (R)-3-Hydroxytetradecanoyl-[acyl-carrier protein] -> H2O + trans-Tetradec-2-enoyl-[acyl-carrier protein] | cytosol | 2.3.1.-, 2.3.1.85, 2.3.1.86 | - | -
EAR140y: enoyl-[acyl-carrier-protein] reductase (NADPH) (n-C14_0) | H+ + trans-Tetradec-2-enoyl-[acyl-carrier protein] + Nicotinamide adenine dinucleotide phosphate - reduced -> Nicotinamide adenine dinucleotide phosphate + Myristoyl-ACP (n-C14_0ACP) | cytosol | 2.3.1.86 | - | -
3OAS160: 3-oxoacyl-[acyl-carrier-protein] synthase (n-C16_0) | H+ + Malonyl-[acyl-carrier protein] + Myristoyl-ACP (n-C14_0ACP) -> CO2 + 3-Oxohexadecanoyl-[acyl-carrier protein] + acyl carrier protein | cytosol | 2.3.1.86 | - | -
3OAR160: 3-oxoacyl-[acyl-carrier-protein] reductase (n-C16_0) | H+ + Nicotinamide adenine dinucleotide phosphate - reduced + 3-Oxohexadecanoyl-[acyl-carrier protein] <-> R-3-hydroxypalmitoyl-[acyl-carrier protein] + Nicotinamide adenine dinucleotide phosphate | cytosol | 1.1.1.100, 2.3.1.-, 2.3.1.85 | - | -
3HAD160: 3-hydroxyacyl-[acyl-carrier-protein] dehydratase (n-C16_0) | R-3-hydroxypalmitoyl-[acyl-carrier protein] -> H2O + trans-Hexadec-2-enoyl-[acyl-carrier protein] | cytosol | 2.3.1.-, 2.3.1.85, 2.3.1.86 | - | -
EAR160y: enoyl-[acyl-carrier-protein] reductase (NADPH) (n-C16_0) | H+ + trans-Hexadec-2-enoyl-[acyl-carrier protein] + Nicotinamide adenine dinucleotide phosphate - reduced -> Nicotinamide adenine dinucleotide phosphate + Palmitoyl-ACP (n-C16_0ACP) | cytosol | 1.3.1.10 | - | -
3OAS180: 3-oxoacyl-[acyl-carrier-protein] synthase (n-C18_0) | H+ + Malonyl-[acyl-carrier protein] + Palmitoyl-ACP (n-C16_0ACP) -> CO2 + 3-Oxooctadecanoyl-[acyl-carrier protein] + acyl carrier protein | cytosol | 2.3.1.41 | - | -
3OAR180: 3-oxoacyl-[acyl-carrier-protein] reductase (n-C18_0) | H+ + Nicotinamide adenine dinucleotide phosphate - reduced + 3-Oxooctadecanoyl-[acyl-carrier protein] -> (R)-3-Hydroxyoctadecanoyl-[acyl-carrier protein] + Nicotinamide adenine dinucleotide phosphate | cytosol | 1.1.1.100 | - | -
3HAD180: 3-hydroxyacyl-[acyl-carrier-protein] dehydratase (n-C18_0) | (R)-3-Hydroxyoctadecanoyl-[acyl-carrier protein] -> H2O + trans-octadec-2-enoyl-[acyl-carrier protein] | cytosol | 2.3.1.-, 4.2.1.-, 4.2.1.61 | - | -
EAR180y: enoyl-[acyl-carrier-protein] reductase (NADPH) (n-C18_0) | H+ + trans-octadec-2-enoyl-[acyl-carrier protein] + Nicotinamide adenine dinucleotide phosphate - reduced -> Nicotinamide adenine dinucleotide phosphate + Octadecanoyl-ACP (n-C18_0ACP) | cytosol | 1.3.1.10 | - | -
T2DECAI: trans-2-decenoyl-ACP isomerase | trans-Dec-2-enoyl-[acyl-carrier protein] <-> cis-dec-3-enoyl-[acyl-carrier protein] (n-C10_1) | cytosol | - | - | -
3OAS121: 3-oxoacyl-[acyl-carrier-protein] synthase (n-C12_1) | H+ + Malonyl-[acyl-carrier protein] + cis-dec-3-enoyl-[acyl-carrier protein] (n-C10_1) -> CO2 + 3-oxo-cis-dodec-5-enoyl-[acyl-carrier protein] + acyl carrier protein | cytosol | 2.3.1.41 | - | -
3OAR121: 3-oxoacyl-[acyl-carrier-protein] reductase (n-C12_1) | H+ + Nicotinamide adenine dinucleotide phosphate - reduced + 3-oxo-cis-dodec-5-enoyl-[acyl-carrier protein] -> (R)-3-hydroxy-cis-dodec-5-enoyl-[acyl-carrier protein] + Nicotinamide adenine dinucleotide phosphate | cytosol | 1.1.1.100 | - | -
3HAD121: 3-hydroxyacyl-[acyl-carrier-protein] dehydratase (n-C12_1) | (R)-3-hydroxy-cis-dodec-5-enoyl-[acyl-carrier protein] -> H2O + trans-3-cis-5-dodecenoyl-[acyl-carrier protein] | cytosol | 4.2.1.61 | - | -
EAR121y: enoyl-[acyl-carrier-protein] reductase (NADPH) (n-C12_1) | H+ + trans-3-cis-5-dodecenoyl-[acyl-carrier protein] + Nicotinamide adenine dinucleotide phosphate - reduced -> Nicotinamide adenine dinucleotide phosphate + cis-dodec-5-enoyl-[acyl-carrier protein] (n-C12_1) | cytosol | 1.3.1.10 | - | -
3OAS141: 3-oxoacyl-[acyl-carrier-protein] synthase (n-C14_1) | H+ + Malonyl-[acyl-carrier protein] + cis-dodec-5-enoyl-[acyl-carrier protein] (n-C12_1) -> CO2 + 3-oxo-cis-myristol-7-eoyl-[acyl-carrier protein] + acyl carrier protein | cytosol | 2.3.1.41 | - | -
3OAR141: 3-oxoacyl-[acyl-carrier-protein] reductase (n-C14_1) | H+ + Nicotinamide adenine dinucleotide phosphate - reduced + 3-oxo-cis-myristol-7-eoyl-[acyl-carrier protein] -> (R)-3-hydroxy-cis-myristol-7-eoyl-[acyl-carrier protein] + Nicotinamide adenine dinucleotide phosphate | cytosol | 1.1.1.100 | - | -
3HAD141: 3-hydroxyacyl-[acyl-carrier-protein] dehydratase (n-C14_1) | (R)-3-hydroxy-cis-myristol-7-eoyl-[acyl-carrier protein] -> H2O + trans-3-cis-7-myristoleoyl-[acyl-carrier protein] | cytosol | 4.2.1.61 | - | -
EAR141y: enoyl-[acyl-carrier-protein] reductase (NADPH) (n-C14_1) | H+ + trans-3-cis-7-myristoleoyl-[acyl-carrier protein] + Nicotinamide adenine dinucleotide phosphate - reduced -> Nicotinamide adenine dinucleotide phosphate + cis-tetradec-7-enoyl-[acyl-carrier protein] (n-C14_1) | cytosol | 1.3.1.10 | - | -
3OAS161: 3-oxoacyl-[acyl-carrier-protein] synthase (n-C16_1) | H+ + Malonyl-[acyl-carrier protein] + cis-tetradec-7-enoyl-[acyl-carrier protein] (n-C14_1) -> CO2 + 3-oxo-cis-palm-9-eoyl-[acyl-carrier protein] + acyl carrier protein | cytosol | 2.3.1.41 | - | -
3OAR161: 3-oxoacyl-[acyl-carrier-protein] reductase (n-C16_1) | H+ + Nicotinamide adenine dinucleotide phosphate - reduced + 3-oxo-cis-palm-9-eoyl-[acyl-carrier protein] -> (R)-3-hydroxy-cis-palm-9-eoyl-[acyl-carrier protein] + Nicotinamide adenine dinucleotide phosphate | cytosol | 1.1.1.100 | - | -
3HAD161: 3-hydroxyacyl-[acyl-carrier-protein] dehydratase (n-C16_1) | (R)-3-hydroxy-cis-palm-9-eoyl-[acyl-carrier protein] -> H2O + trans-3-cis-9-palmitoleoyl-[acyl-carrier protein] | cytosol | 4.2.1.61 | - | -
EAR161y: enoyl-[acyl-carrier-protein] reductase (NADPH) (n-C16_1) | H+ + trans-3-cis-9-palmitoleoyl-[acyl-carrier protein] + Nicotinamide adenine dinucleotide phosphate - reduced -> Nicotinamide adenine dinucleotide phosphate + cis-hexadec-9-enoyl-[acyl-carrier protein] (n-C16_1) | cytosol | 1.3.1.10 | - | -
3OAS181: 3-oxoacyl-[acyl-carrier-protein] synthase (n-C18_1) | H+ + Malonyl-[acyl-carrier protein] + cis-hexadec-9-enoyl-[acyl-carrier protein] (n-C16_1) -> CO2 + 3-oxo-cis-vacc-11-enoyl-[acyl-carrier protein] + acyl carrier protein | cytosol | 2.3.1.179 | - | -
3OAR181: 3-oxoacyl-[acyl-carrier-protein] reductase (n-C18_1) | H+ + Nicotinamide adenine dinucleotide phosphate - reduced + 3-oxo-cis-vacc-11-enoyl-[acyl-carrier protein] -> (R)-3-hydroxy-cis-vacc-11-enoyl-[acyl-carrier protein] + Nicotinamide adenine dinucleotide phosphate | cytosol | 1.1.1.100 | - | -
3HAD181: 3-hydroxyacyl-[acyl-carrier-protein] dehydratase (n-C18_1) | (R)-3-hydroxy-cis-vacc-11-enoyl-[acyl-carrier protein] -> H2O + trans-3-cis-11-vacceoyl-[acyl-carrier protein] | cytosol | 4.2.1.61 | - | -
EAR181y: enoyl-[acyl-carrier-protein] reductase (NADPH) (n-C18_1) | H+ + trans-3-cis-11-vacceoyl-[acyl-carrier protein] + Nicotinamide adenine dinucleotide phosphate - reduced -> Nicotinamide adenine dinucleotide phosphate + cis-octadec-11-enoyl-[acyl-carrier protein] (n-C18_1) | cytosol | 1.3.1.10 | - | -
ALAALAr: D-alanine-D-alanine ligase (reversible) | ATP + 2 D-Alanine <-> ADP + H+ + Phosphate + D-Alanyl-D-alanine | cytosol | 6.3.2.4 | - | -
UGMDDS: UDP-N-acetylmuramoyl-L-alanyl-D-glutamyl-meso-2,6-diaminopimeloyl-D-alanyl-D-alanine synthetase | ATP + D-Alanyl-D-alanine + UDP-N-acetylmuramoyl-L-alanyl-D-gamma-glutamyl-meso-2,6-diaminopimelate -> ADP + H+ + Phosphate + UDP-N-acetylmuramoyl-L-alanyl-D-glutamyl-meso-2,6-diaminopimeloyl-D-alanyl-D-alanine | cytosol | 6.3.2.10 | - | -
PAPPT3: phospho-N-acetylmuramoyl-pentapeptide-transferase (meso-2,6-diaminopimelate) | Undecaprenyl phosphate + UDP-N-acetylmuramoyl-L-alanyl-D-glutamyl-meso-2,6-diaminopimeloyl-D-alanyl-D-alanine -> UMP + Undecaprenyl-diphospho-N-acetylmuramoyl-L-alanyl-D-glutamyl-meso-2,6-diaminopimeloyl-D-alanyl-D-alanine | cytosol | 2.7.8.13 | - | -
UAGPT3: UDP-N-acetylglucosamine-N-acetylmuramyl-(pentapeptide)pyrophosphoryl-undecaprenol N-acetylglucosamine transferase | Undecaprenyl-diphospho-N-acetylmuramoyl-L-alanyl-D-glutamyl-meso-2,6-diaminopimeloyl-D-alanyl-D-alanine + UDP-N-acetyl-D-glucosamine -> H+ + UDP + Undecaprenyl-diphospho-N-acetylmuramoyl-(N-acetylglucosamine)-L-ala-D-glu-meso-2,6-diaminopimeloyl-D-ala-D-ala | cytosol | 2.4.1.227 | - | -
MAN1PT2: mannose-1-phosphate guanylyltransferase(GDP) | H+ + GDP + D-Mannose 1-phosphate -> Phosphate + GDP-D-mannose | cytosol | 2.7.7.22 | - | -
GMAND: GDP-D-mannose dehydratase | GDP-D-mannose -> H2O + GDP-4-dehydro-6-deoxy-D-mannose | cytosol | 4.2.1.47 | - | -
UDCPDP: undecaprenyl-diphosphatase | H2O + Undecaprenyl diphosphate -> H+ + Phosphate + Undecaprenyl phosphate | cytosol | - | - | -
G1PTT: glucose-1-phosphate thymidylyltransferase | H+ + dTTP + D-Glucose 1-phosphate -> Diphosphate + dTDPglucose | cytosol | 2.7.7.24 | - | -
TDPGDH: dTDPglucose 4,6-dehydratase | dTDPglucose -> H2O + dTDP-4-dehydro-6-deoxy-D-glucose | cytosol | 4.2.1.46 | - | -
TDPDRE: dTDP-4-dehydrorhamnose 3,5-epimerase | dTDP-4-dehydro-6-deoxy-D-glucose -> dTDP-4-dehydro-6-deoxy-L-mannose | cytosol | 5.1.3.13 | - | -
TDPDRR: dTDP-4-dehydrorhamnose reductase | H+ + Nicotinamide adenine dinucleotide phosphate - reduced + dTDP-4-dehydro-6-deoxy-L-mannose -> Nicotinamide adenine dinucleotide phosphate + dTDP-L-rhamnose | cytosol | 1.1.1.133 | - | -
MI1PP: myo-inositol 1-phosphatase | H2O + 1D-myo-Inositol 1-phosphate -> Phosphate + myo-Inositol | cytosol | 3.1.3.25 | - | -
G1PACT: glucosamine-1-phosphate N-acetyltransferase | Acetyl-CoA + D-Glucosamine 1-phosphate -> H+ + Coenzyme A + N-Acetyl-D-glucosamine 1-phosphate | cytosol | 2.3.1.157, 2.3.1.4 | - | -
UAGDP: UDP-N-acetylglucosamine diphosphorylase | H+ + UTP + N-Acetyl-D-glucosamine 1-phosphate -> Diphosphate + UDP-N-acetyl-D-glucosamine | cytosol | 2.7.7.23 | - | -
UAGCVT: UDP-N-acetylglucosamine 1-carboxyvinyltransferase | Phosphoenolpyruvate + UDP-N-acetyl-D-glucosamine -> Phosphate + UDP-N-acetyl-3-O-(1-carboxyvinyl)-D-glucosamine | cytosol | 2.5.1.7 | - | -
UAPGR: UDP-N-acetylenolpyruvoylglucosamine reductase | H+ + Nicotinamide adenine dinucleotide phosphate - reduced + UDP-N-acetyl-3-O-(1-carboxyvinyl)-D-glucosamine -> Nicotinamide adenine dinucleotide phosphate + UDP-N-acetylmuramate | cytosol | 1.3.1.98 | - | -
UAMAS: UDP-N-acetylmuramoyl-L-alanine synthetase | ATP + L-Alanine + UDP-N-acetylmuramate -> ADP + H+ + Phosphate + UDP-N-acetylmuramoyl-L-alanine | cytosol | 6.3.2.8 | - | -
UAMAGS: UDP-N-acetylmuramoyl-L-alanyl-D-glutamate synthetase | ATP + D-Glutamate + UDP-N-acetylmuramoyl-L-alanine -> ADP + H+ + Phosphate + UDP-N-acetylmuramoyl-L-alanyl-D-glutamate | cytosol | 6.3.2.9 | - | -
UAAGDS: UDP-N-acetylmuramoyl-L-alanyl-D-glutamyl-meso-2,6-diaminopimelate synthetase | ATP + meso-2,6-Diaminoheptanedioate + UDP-N-acetylmuramoyl-L-alanyl-D-glutamate -> ADP + H+ + Phosphate + UDP-N-acetylmuramoyl-L-alanyl-D-gamma-glutamyl-meso-2,6-diaminopimelate | cytosol | 6.3.2.13 | - | -